A KEGG organism pathway
Organism: Neisseria meningitidis MC58 (serogroup B) (Prokaryotes > Bacteria > Betaproteobacteria > Neisseria)
The steps and any description are KEGG's general ones. This genome's genes are matched to them by orthology.

## Reaction sequence 1
1) Acetyl-[acyl-carrier protein] + Malonyl-[acyl-carrier protein] => Acetoacetyl-[acp]. Acetyl-[acyl-carrier protein] + Malonyl-[acyl-carrier protein] <=> Acetoacetyl-[acp] + CO2 + Acyl-carrier protein (R04355, EC 2.3.1.179). Catalysed by 3-oxoacyl-[acyl-carrier-protein] synthase II: fabF-1 (NMB0219), fabF-2 (NMB1703).
2) Acetoacetyl-[acp] <=> (3R)-3-Hydroxybutanoyl-[acyl-carrier protein]. (3R)-3-Hydroxybutanoyl-[acyl-carrier protein] + NADP+ <=> Acetoacetyl-[acp] + NADPH + H+ (R04533, EC 1.1.1.100). Catalysed by 3-oxoacyl-[acyl-carrier protein] reductase: fabG-2 (NMB1921), fabG-1 (NMB1702).
3) (3R)-3-Hydroxybutanoyl-[acyl-carrier protein] <=> But-2-enoyl-[acyl-carrier protein]. (3R)-3-Hydroxybutanoyl-[acyl-carrier protein] <=> But-2-enoyl-[acyl-carrier protein] + H2O (R04428, EC 4.2.1.59). Catalysed by 3-hydroxyacyl-[acyl-carrier-protein] dehydratase: fabZ (NMB0179).
4) But-2-enoyl-[acyl-carrier protein] <=> Butyryl-[acp]. Butyryl-[acp] + NAD+ <=> But-2-enoyl-[acyl-carrier protein] + NADH + H+ (R04429, EC 1.3.1.9). Catalysed by enoyl-[acyl-carrier protein] reductase I: fabI (NMB0336). Alternatively: Butyryl-[acp] + NADP+ <=> But-2-enoyl-[acyl-carrier protein] + NADPH + H+ (R04430, EC 1.3.1.10). Catalysed by enoyl-[acyl-carrier protein] reductase I: fabI.
5) Butyryl-[acp] + Malonyl-[acyl-carrier protein] => 3-Oxohexanoyl-[acp]. Butyryl-[acp] + Malonyl-[acyl-carrier protein] <=> 3-Oxohexanoyl-[acp] + CO2 + Acyl-carrier protein (R04952, EC 2.3.1.179). Catalysed by 3-oxoacyl-[acyl-carrier-protein] synthase II: fabF-1, fabF-2.
6) 3-Oxohexanoyl-[acp] <=> (3R)-3-Hydroxyhexanoyl-[acyl-carrier protein]. (3R)-3-Hydroxyhexanoyl-[acyl-carrier protein] + NADP+ <=> 3-Oxohexanoyl-[acp] + NADPH + H+ (R04953, EC 1.1.1.100). Catalysed by 3-oxoacyl-[acyl-carrier protein] reductase: fabG-2, fabG-1.
7) (3R)-3-Hydroxyhexanoyl-[acyl-carrier protein] <=> trans-Hex-2-enoyl-[acp]. (3R)-3-Hydroxyhexanoyl-[acyl-carrier protein] <=> trans-Hex-2-enoyl-[acp] + H2O (R04954, EC 4.2.1.59). Catalysed by 3-hydroxyacyl-[acyl-carrier-protein] dehydratase: fabZ.
8) trans-Hex-2-enoyl-[acp] <=> Hexanoyl-[acp]. Hexanoyl-[acp] + NAD+ <=> trans-Hex-2-enoyl-[acp] + NADH + H+ (R04955, EC 1.3.1.9). Catalysed by enoyl-[acyl-carrier protein] reductase I: fabI. Alternatively: Hexanoyl-[acp] + NADP+ <=> trans-Hex-2-enoyl-[acp] + NADPH + H+ (R04956, EC 1.3.1.10). Catalysed by enoyl-[acyl-carrier protein] reductase I: fabI.
9) Hexanoyl-[acp] + Malonyl-[acyl-carrier protein] => 3-Oxooctanoyl-[acp]. Hexanoyl-[acp] + Malonyl-[acyl-carrier protein] <=> 3-Oxooctanoyl-[acp] + CO2 + Acyl-carrier protein (R04957, EC 2.3.1.179). Catalysed by 3-oxoacyl-[acyl-carrier-protein] synthase II: fabF-1, fabF-2.
10) 3-Oxooctanoyl-[acp] <=> (3R)-3-Hydroxyoctanoyl-[acyl-carrier protein]. (3R)-3-Hydroxyoctanoyl-[acyl-carrier protein] + NADP+ <=> 3-Oxooctanoyl-[acp] + NADPH + H+ (R04536, EC 1.1.1.100). Catalysed by 3-oxoacyl-[acyl-carrier protein] reductase: fabG-2, fabG-1.
11) (3R)-3-Hydroxyoctanoyl-[acyl-carrier protein] <=> trans-Oct-2-enoyl-[acp]. (3R)-3-Hydroxyoctanoyl-[acyl-carrier protein] <=> trans-Oct-2-enoyl-[acp] + H2O (R04537, EC 4.2.1.59). Catalysed by 3-hydroxyacyl-[acyl-carrier-protein] dehydratase: fabZ.
12) trans-Oct-2-enoyl-[acp] <=> Octanoyl-[acp]. Octanoyl-[acp] + NAD+ <=> trans-Oct-2-enoyl-[acp] + NADH + H+ (R04958, EC 1.3.1.9). Catalysed by enoyl-[acyl-carrier protein] reductase I: fabI. Alternatively: Octanoyl-[acp] + NADP+ <=> trans-Oct-2-enoyl-[acp] + NADPH + H+ (R04959, EC 1.3.1.10). Catalysed by enoyl-[acyl-carrier protein] reductase I: fabI.
13) Octanoyl-[acp] + Malonyl-[acyl-carrier protein] => 3-Oxodecanoyl-[acp]. Octanoyl-[acp] + Malonyl-[acyl-carrier protein] <=> 3-Oxodecanoyl-[acp] + CO2 + Acyl-carrier protein (R04960, EC 2.3.1.179). Catalysed by 3-oxoacyl-[acyl-carrier-protein] synthase II: fabF-1, fabF-2.
14) 3-Oxodecanoyl-[acp] <=> (3R)-3-Hydroxydecanoyl-[acyl-carrier protein]. (3R)-3-Hydroxydecanoyl-[acyl-carrier protein] + NADP+ <=> 3-Oxodecanoyl-[acp] + NADPH (R04534, EC 1.1.1.100). Catalysed by 3-oxoacyl-[acyl-carrier protein] reductase: fabG-2, fabG-1.
15) (3R)-3-Hydroxydecanoyl-[acyl-carrier protein] <=> trans-Dec-2-enoyl-[acp]. (3R)-3-Hydroxydecanoyl-[acyl-carrier protein] <=> trans-Dec-2-enoyl-[acp] + H2O (R04535, EC 4.2.1.59). Catalysed by 3-hydroxyacyl-[acyl-carrier-protein] dehydratase: fabZ.
16) trans-Dec-2-enoyl-[acp] <=> Decanoyl-[acp]. Decanoyl-[acp] + NAD+ <=> trans-Dec-2-enoyl-[acp] + NADH + H+ (R04961, EC 1.3.1.9). Catalysed by enoyl-[acyl-carrier protein] reductase I: fabI. Alternatively: Decanoyl-[acp] + NADP+ <=> trans-Dec-2-enoyl-[acp] + NADPH + H+ (R04962, EC 1.3.1.10). Catalysed by enoyl-[acyl-carrier protein] reductase I: fabI.
17) Decanoyl-[acp] + Malonyl-[acyl-carrier protein] => 3-Oxododecanoyl-[acp]. Decanoyl-[acp] + Malonyl-[acyl-carrier protein] <=> 3-Oxododecanoyl-[acp] + CO2 + Acyl-carrier protein (R04963, EC 2.3.1.179). Catalysed by 3-oxoacyl-[acyl-carrier-protein] synthase II: fabF-1, fabF-2.
18) 3-Oxododecanoyl-[acp] <=> (3R)-3-Hydroxydodecanoyl-[acyl-carrier protein]. (3R)-3-Hydroxydodecanoyl-[acyl-carrier protein] + NADP+ <=> 3-Oxododecanoyl-[acp] + NADPH + H+ (R04964, EC 1.1.1.100). Catalysed by 3-oxoacyl-[acyl-carrier protein] reductase: fabG-2, fabG-1.
19) (3R)-3-Hydroxydodecanoyl-[acyl-carrier protein] <=> trans-Dodec-2-enoyl-[acp]. (3R)-3-Hydroxydodecanoyl-[acyl-carrier protein] <=> trans-Dodec-2-enoyl-[acp] + H2O (R04965, EC 4.2.1.59). Catalysed by 3-hydroxyacyl-[acyl-carrier-protein] dehydratase: fabZ.
20) trans-Dodec-2-enoyl-[acp] <=> Dodecanoyl-[acyl-carrier protein]. Dodecanoyl-[acyl-carrier protein] + NAD+ <=> trans-Dodec-2-enoyl-[acp] + NADH + H+ (R04724, EC 1.3.1.9). Catalysed by enoyl-[acyl-carrier protein] reductase I: fabI. Alternatively: Dodecanoyl-[acyl-carrier protein] + NADP+ <=> trans-Dodec-2-enoyl-[acp] + NADPH + H+ (R04725, EC 1.3.1.10). Catalysed by enoyl-[acyl-carrier protein] reductase I: fabI.
21) Dodecanoyl-[acyl-carrier protein] + Malonyl-[acyl-carrier protein] => 3-Oxotetradecanoyl-[acp]. Dodecanoyl-[acyl-carrier protein] + Malonyl-[acyl-carrier protein] <=> 3-Oxotetradecanoyl-[acp] + CO2 + Acyl-carrier protein (R04726, EC 2.3.1.179). Catalysed by 3-oxoacyl-[acyl-carrier-protein] synthase II: fabF-1, fabF-2.
22) 3-Oxotetradecanoyl-[acp] <=> (3R)-3-Hydroxytetradecanoyl-[acyl-carrier protein]. (3R)-3-Hydroxytetradecanoyl-[acyl-carrier protein] + NADP+ <=> 3-Oxotetradecanoyl-[acp] + NADPH + H+ (R04566, EC 1.1.1.100). Catalysed by 3-oxoacyl-[acyl-carrier protein] reductase: fabG-2, fabG-1.
23) (3R)-3-Hydroxytetradecanoyl-[acyl-carrier protein] <=> trans-Tetradec-2-enoyl-[acp]. (3R)-3-Hydroxytetradecanoyl-[acyl-carrier protein] <=> trans-Tetradec-2-enoyl-[acp] + H2O (R04568, EC 4.2.1.59). Catalysed by 3-hydroxyacyl-[acyl-carrier-protein] dehydratase: fabZ.
24) trans-Tetradec-2-enoyl-[acp] <=> Tetradecanoyl-[acp]. Tetradecanoyl-[acp] + NAD+ <=> trans-Tetradec-2-enoyl-[acp] + NADH + H+ (R04966, EC 1.3.1.9). Catalysed by enoyl-[acyl-carrier protein] reductase I: fabI. Alternatively: Tetradecanoyl-[acp] + NADP+ <=> trans-Tetradec-2-enoyl-[acp] + NADPH + H+ (R04967, EC 1.3.1.10). Catalysed by enoyl-[acyl-carrier protein] reductase I: fabI.
25) Tetradecanoyl-[acp] + Malonyl-[acyl-carrier protein] => 3-Oxohexadecanoyl-[acp]. Tetradecanoyl-[acp] + Malonyl-[acyl-carrier protein] <=> 3-Oxohexadecanoyl-[acp] + CO2 + Acyl-carrier protein (R04968, EC 2.3.1.179). Catalysed by 3-oxoacyl-[acyl-carrier-protein] synthase II: fabF-1, fabF-2.
26) 3-Oxohexadecanoyl-[acp] <=> (3R)-3-Hydroxypalmitoyl-[acyl-carrier protein]. (3R)-3-Hydroxypalmitoyl-[acyl-carrier protein] + NADP+ <=> 3-Oxohexadecanoyl-[acp] + NADPH + H+ (R04543, EC 1.1.1.100). Catalysed by 3-oxoacyl-[acyl-carrier protein] reductase: fabG-2, fabG-1.
27) (3R)-3-Hydroxypalmitoyl-[acyl-carrier protein] <=> trans-Hexadec-2-enoyl-[acp]. (3R)-3-Hydroxypalmitoyl-[acyl-carrier protein] <=> trans-Hexadec-2-enoyl-[acp] + H2O (R04544, EC 4.2.1.59). Catalysed by 3-hydroxyacyl-[acyl-carrier-protein] dehydratase: fabZ.
28) trans-Hexadec-2-enoyl-[acp] <=> Hexadecanoyl-[acp]. Hexadecanoyl-[acp] + NAD+ <=> trans-Hexadec-2-enoyl-[acp] + NADH + H+ (R04969, EC 1.3.1.9). Catalysed by enoyl-[acyl-carrier protein] reductase I: fabI. Alternatively: Hexadecanoyl-[acp] + NADP+ <=> trans-Hexadec-2-enoyl-[acp] + NADPH + H+ (R04970, EC 1.3.1.10). Catalysed by enoyl-[acyl-carrier protein] reductase I: fabI.

## Reaction sequence 2 (genes listed for only part of it)
1) Acetyl-CoA <=> Malonyl-CoA. ATP + Acetyl-CoA + HCO3- <=> ADP + Orthophosphate + Malonyl-CoA (R00742, EC 6.4.1.2). Catalysed by acetyl-CoA carboxylase, biotin carboxylase subunit: accC (NMB1861); acetyl-CoA carboxylase carboxyl transferase subunit alpha: accA-1 (NMB1139), accA-2 (NMB1177); acetyl-CoA carboxylase carboxyl transferase subunit beta: accD (NMB0679); acetyl-CoA carboxylase biotin carboxyl carrier protein: accB (NMB1860).
2) Malonyl-CoA => Malonyl-[acyl-carrier protein]. Malonyl-CoA + Acyl-carrier protein <=> CoA + Malonyl-[acyl-carrier protein] (R01626, EC 2.3.1.39). Catalysed by [acyl-carrier-protein] S-malonyltransferase: fabD (NMB1918).
3) From the substrate of step 1: Acetyl-CoA => Acetyl-[acyl-carrier protein]. Reaction R01624. No gene is listed for this step.
4) Acetyl-[acyl-carrier protein] + Malonyl-[acyl-carrier protein] => Acetoacetyl-[acp]. Reaction R04355 (fabF-1, fabF-2), as in step 1 of reaction sequence 1.
  Alternative to steps 3-4: Acetyl-CoA + Malonyl-[acyl-carrier protein] => Acetoacetyl-[acp]. Acetyl-CoA + Malonyl-[acyl-carrier protein] <=> Acetoacetyl-[acp] + CoA + CO2 (R10707, EC 2.3.1.180). Catalysed by 3-oxoacyl-[acyl-carrier-protein] synthase III: fabH (NMB1916).

## Further reactions
  Hexadecanoic acid => Palmitoyl-CoA. ATP + Hexadecanoic acid + CoA <=> AMP + Palmitoyl-CoA + Diphosphate (R01280, EC 6.2.1.3). Catalysed by long-chain-fatty-acid---CoA ligase: fadD-1 (NMB1276), fadD-2 (NMB1555).
  Acyl-[acyl-carrier protein] + Malonyl-[acyl-carrier protein] => 3-Oxoacyl-[acyl-carrier protein]. Acyl-[acyl-carrier protein] + Malonyl-[acyl-carrier protein] <=> 3-Oxoacyl-[acyl-carrier protein] + CO2 + Acyl-carrier protein (R02768, EC 2.3.1.179). Catalysed by 3-oxoacyl-[acyl-carrier-protein] synthase II: fabF-1, fabF-2.
  3-Oxoacyl-[acyl-carrier protein] <=> (3R)-3-Hydroxyacyl-[acyl-carrier protein]. (3R)-3-Hydroxyacyl-[acyl-carrier protein] + NADP+ <=> 3-Oxoacyl-[acyl-carrier protein] + NADPH + H+ (R02767, EC 1.1.1.100). Catalysed by 3-oxoacyl-[acyl-carrier protein] reductase: fabG-2, fabG-1.
  (3R)-3-Hydroxyacyl-[acyl-carrier protein] <=> trans-2,3-Dehydroacyl-[acyl-carrier protein]. (3R)-3-Hydroxyacyl-[acyl-carrier protein] <=> trans-2,3-Dehydroacyl-[acyl-carrier protein] + H2O (R10208, EC 4.2.1.59). Catalysed by 3-hydroxyacyl-[acyl-carrier-protein] dehydratase: fabZ.
  trans-2,3-Dehydroacyl-[acyl-carrier protein] <=> Acyl-[acyl-carrier protein]. Acyl-[acyl-carrier protein] + NAD+ <=> trans-2,3-Dehydroacyl-[acyl-carrier protein] + NADH + H+ (R01403, EC 1.3.1.9). Catalysed by enoyl-[acyl-carrier protein] reductase I: fabI.
  trans-2,3-Dehydroacyl-[acyl-carrier protein] <=> Acyl-[acyl-carrier protein]. Acyl-[acyl-carrier protein] + NADP+ <=> trans-2,3-Dehydroacyl-[acyl-carrier protein] + NADPH + H+ (R01404, EC 1.3.1.10). Catalysed by enoyl-[acyl-carrier protein] reductase I: fabI.
  Hexadecanoyl-[acp] + Malonyl-[acyl-carrier protein] => 3-Oxostearoyl-[acp]. Hexadecanoyl-[acp] + Malonyl-[acyl-carrier protein] <=> 3-Oxostearoyl-[acp] + Acyl-carrier protein + CO2 (R07762, EC 2.3.1.179). Catalysed by 3-oxoacyl-[acyl-carrier-protein] synthase II: fabF-1, fabF-2.
  3-Oxostearoyl-[acp] <=> (3R)-3-Hydroxyoctadecanoyl-[acyl-carrier protein]. 3-Oxostearoyl-[acp] + NADPH + H+ <=> (3R)-3-Hydroxyoctadecanoyl-[acyl-carrier protein] + NADP+ (R07763, EC 1.1.1.100). Catalysed by 3-oxoacyl-[acyl-carrier protein] reductase: fabG-2, fabG-1.
  (3R)-3-Hydroxyoctadecanoyl-[acyl-carrier protein] <=> (2E)-Octadecenoyl-[acp]. (3R)-3-Hydroxyoctadecanoyl-[acyl-carrier protein] <=> (2E)-Octadecenoyl-[acp] + H2O (R07764, EC 2.3.1.-, 4.2.1.-). Catalysed by 3-hydroxyacyl-[acyl-carrier-protein] dehydratase: fabZ.
  (2E)-Octadecenoyl-[acp] <=> Octadecanoyl-[acyl-carrier protein]. (2E)-Octadecenoyl-[acp] + NADH + H+ <=> Octadecanoyl-[acyl-carrier protein] + NAD+ (R07765, EC 1.3.1.9). Catalysed by enoyl-[acyl-carrier protein] reductase I: fabI.
  Long-chain fatty acid => Long-chain acyl-CoA. ATP + Long-chain fatty acid + CoA <=> AMP + Diphosphate + Long-chain acyl-CoA (R00390, EC 6.2.1.3). Catalysed by long-chain-fatty-acid---CoA ligase: fadD-1, fadD-2.

## Other genes on the map
  acp-1 (NMB0220): acyl carrier protein [K02078]
  acp-2 (NMB1696): acyl carrier protein [K02078]
  NMB1697: putative acyl carrier protein [K02078]

Name of this pathway: Fatty acid biosynthesis - Neisseria meningitidis MC58 (serogroup B)
KEGG pathway nme00061
Class: Metabolism > Lipid metabolism

## Modules complete in this genome
  beta-Oxidation, acyl-CoA synthesis (M00086)
  Fatty acid biosynthesis, initiation (M00082)
  Fatty acid biosynthesis, elongation (M00083)
